glu_ana (SBRG/MetPath): Glutamate Metabolism
Organism: Escherichia coli str. K-12 substr. MG1655
6 reactions and 11 genes.

1. Glutaminase (GLUNpp), EC 1.4.1.13, 1.4.7.1, 3.5.1.2
   L-Glutamine + H2O → L-Glutamate + Ammonium  (periplasm)
   Genes: ansB [b2957]

2. Glutamine synthetase (GLNS), EC 6.3.1.2
   ATP + L-Glutamate + Ammonium → ADP + L-Glutamine + H+ + Phosphate  (cytosol)
   Genes: glnA [b3870] or puuA [b1297]

3. Glutaminase (GLUN), EC 1.4.1.13, 1.4.7.1, 3.5.1.2
   L-Glutamine + H2O → L-Glutamate + Ammonium  (cytosol)
   Genes: pabB [b1812] or glsA [b0485] or glsB [b1524]

4. Glutamate Decarboxylase (GLUDC), EC 4.1.1.15
   L-Glutamate + H+ → 4-Aminobutanoate + CO2  (cytosol)
   Genes: gadA [b3517] or gadB [b1493]

5. Glutamate dehydrogenase (NADP) (GLUDy), EC 1.4.1.13, 1.4.1.3, 1.4.1.4
   L-Glutamate + H2O + Nicotinamide adenine dinucleotide phosphate ⇌ 2-Oxoglutarate + H+ + Nicotinamide adenine dinucleotide phosphate - reduced + Ammonium  (cytosol)
   Genes: gdhA [b1761]

6. Glutamate synthase (NADPH) (GLUSy), EC 1.4.1.13
   2-Oxoglutarate + L-Glutamine + H+ + Nicotinamide adenine dinucleotide phosphate - reduced → 2 L-Glutamate + Nicotinamide adenine dinucleotide phosphate  (cytosol)
   Genes: gltB [b3212] and gltD [b3213]